EMBL GEMs Acidipropionibacterium acidipropionici CGMCC 1 2230: Central Metabolism
Organism: Acidipropionibacterium acidipropionici CGMCC 1 2230
5 reactions and 9 genes.
The model file names no subsystems; reactions are grouped by the subsystem or pathway that their identifiers have in BiGG, VMH, KEGG or MetaCyc, so a group may be only a fragment of its pathway.

- Myo-Inositol + NAD+ -> H+ + NADH + 2-Inosose in the cytosol. Inositol 2-dehydrogenase (EC 1.1.1.18), encoded by ASQ49_RS05180 [WP_015072062_1] or ASQ49_RS05210 [WP_028700370_1] or ASQ49_RS02480 [WP_028700530_1].
- Acetoacetate + Succinyl-CoA -> Acetoacetyl-CoA + Succinate in the cytosol. 3-oxoacid CoA-transferase (Succinyl-CoA: acetoacetate) (EC 2.8.3.5), encoded by ASQ49_RS13055 [WP_036938506_1].
- Menaquinone 8 [cytosol] + Succinate [cytosol] + 2 H+ [periplasm] -> Fumarate [cytosol] + 2 H+ [cytosol] + Menaquinol 8 [cytosol]. Fumarate reductase / succinate dehydrogenase (irreversible) (periplasmic, membrane potential dissipating), encoded by ASQ49_RS11235 [WP_015070817_1] and ASQ49_RS11230 [WP_015070818_1] and WP_081583479.1.
- CoA + Pyruvate + Ferredoxin (oxidized form 4:2) -> Acetyl-CoA + CO2 + H+ + Ferredoxin (reduced form 4:2) in the cytosol. Pyruvate synthase, encoded by nifJ [WP_028700498_1].
- ATP + Phosphate + Pyruvate -> AMP + H+ + Phosphoenolpyruvate + Diphosphate in the cytosol. Pyruvate,phosphate dikinase. (EC 2.7.9.1), encoded by ppdK [WP_027588498_1].